Streptomycin biosynthesis in Gardnerella vaginalis
Subsystem of 2702.174 (emmamglass/bacterialvaginosis_interactions), a genome-scale metabolic model of Gardnerella vaginalis. It holds 3 reactions and 3 genes.
The model file names no subsystems; reactions are grouped by the subsystem or pathway that their identifiers have in BiGG, VMH, KEGG or MetaCyc, so a group may be only a fragment of its pathway.
Identifiers like gva:HMPREF0424_1177 are KEGG genes, often of other species, which seem to stand in for this genome's matching genes.

1. Dtdp-Glucose 4,6-Dehydratase, EC 4.2.1.46
   dTDPglucose => dTDP-4-oxo-6-deoxy-D-glucose + H2O  (cytosol)
   Genes: gva:HMPREF0424_1177

2. 1D-myo-inositol-3-phosphate lyase (isomerizing), EC 5.5.1.4
   6-O-phosphonato-alpha-D-glucopyranose => Inositol 3-phosphate  (cytosol)
   Genes: gva:HMPREF0424_1276

3. Myo-Inositol-1(Or 4)-Monophosphatase, EC 3.1.3.25
   Inositol 3-phosphate + H2O => Phosphate + L-Inositol  (cytosol)
   Genes: gva:HMPREF0424_0896